Path2Models BMID000000140326: genome-scale metabolic model of Kosmotoga olearia (strain TBF 19.5.1)
Generated automatically from KEGG and MetaCyc with the SuBliMinaL Toolbox for the Path2Models project (PMID 24180668). The file also holds 1313 placeholder transport steps without genes, one for each metabolite, which are not listed.

The model has 1294 reactions, 2565 metabolites and 871 genes. Metabolites by compartment: intracellular 1266, extracellular 1266, biomass 33.
The model assigns no subsystems; reactions are grouped by the KEGG pathway of their KEGG reaction, so a group may be only a fragment of its pathway. Arrows are two-way because the pipeline did not curate directions.

Subsystems (reactions, genes):
- Reactions with no subsystem: 500, 270
- Pyrimidine metabolism: 79, 54
- Purine metabolism: 78, 71
- Fatty acid biosynthesis: 42, 6
- Arginine and proline metabolism: 42, 51
- Glycolysis / Gluconeogenesis: 39, 73
- Pyruvate metabolism: 34, 50
- Amino sugar and nucleotide sugar metabolism: 33, 59
- One carbon pool by folate: 28, 17
- Cysteine and methionine metabolism: 27, 25
- Aminoacyl-tRNA biosynthesis: 26, 53
- Methane metabolism: 25, 53
- Porphyrin and chlorophyll metabolism: 24, 24
- Glycine, serine and threonine metabolism: 23, 33
- Carbon fixation pathways in prokaryotes: 23, 48
- Glyoxylate and dicarboxylate metabolism: 23, 23
- Alanine, aspartate and glutamate metabolism: 23, 37
- Galactose metabolism: 22, 21
- Carbon fixation in photosynthetic organisms: 21, 40
- Citrate cycle (TCA cycle): 21, 33
- Pentose phosphate pathway: 20, 36
- Starch and sucrose metabolism: 20, 27
- Nicotinate and nicotinamide metabolism: 20, 19
- Pantothenate and CoA biosynthesis: 18, 18
- Terpenoid backbone biosynthesis: 17, 20
- Lysine biosynthesis: 17, 30
- Folate biosynthesis: 17, 14
- Phenylalanine, tyrosine and tryptophan biosynthesis: 16, 8
- Fructose and mannose metabolism: 14, 24
- Valine, leucine and isoleucine degradation: 14, 24
- Butanoate metabolism: 14, 27
- Peptidoglycan biosynthesis: 14, 25
- Glycerophospholipid metabolism: 14, 17
- Valine, leucine and isoleucine biosynthesis: 12, 6
- Inositol phosphate metabolism: 10, 12
- Nitrogen metabolism: 10, 18
- Glycerolipid metabolism: 10, 13
- Thiamine metabolism: 10, 8
- Riboflavin metabolism: 10, 10
- Propanoate metabolism: 9, 15
- Biotin metabolism: 9, 6
- Lysine degradation: 8, 11
- Cyanoamino acid metabolism: 8, 11
- Phenylalanine metabolism: 8, 6
- Histidine metabolism: 7, 7
- Selenocompound metabolism: 7, 6
- Ubiquinone and other terpenoid-quinone biosynthesis: 6, 4
- D-Glutamine and D-glutamate metabolism: 6, 17
- Biosynthesis of unsaturated fatty acids: 5, 4
- Benzoate degradation: 5, 3
- Tryptophan metabolism: 5, 6
- Glutathione metabolism: 5, 5
- Fatty acid degradation: 4, 3
- beta-Alanine metabolism: 4, 6
- Sulfur metabolism: 4, 5
- Tyrosine metabolism: 4, 3
- Streptomycin biosynthesis: 4, 9
- Aminobenzoate degradation: 4, 5
- Pentose and glucuronate interconversions: 3, 4
- Taurine and hypotaurine metabolism: 3, 10
- Glucosinolate biosynthesis: 3, 2
- D-Arginine and D-ornithine metabolism: 3, 1
- D-Alanine metabolism: 3, 7
- Retinol metabolism: 3, 2
- Isoquinoline alkaloid biosynthesis: 2, 2
- Tropane, piperidine and pyridine alkaloid biosynthesis: 2, 3
- Chloroalkane and chloroalkene degradation: 2, 1
- Naphthalene degradation: 2, 1
- Vitamin B6 metabolism: 2, 3
- Lipoic acid metabolism: 2, 1
- Atrazine degradation: 2, 1
- Glycosaminoglycan degradation: 2, 1
- Phenylpropanoid biosynthesis: 2, 2
- Fatty acid elongation: 1, 1
- Synthesis and degradation of ketone bodies: 1, 1
- Novobiocin biosynthesis: 1, 2
- Butirosin and neomycin biosynthesis: 1, 2
- Nitrotoluene degradation: 1, 5
- Zeatin biosynthesis: 1, 1
- Biosynthesis of ansamycins: 1, 3
- Dioxin degradation: 1, 0
- Xylene degradation: 1, 0
- Primary bile acid biosynthesis: 1, 1
- Benzoxazinoid biosynthesis: 1, 1
- Ascorbate and aldarate metabolism: 1, 1
- C5-Branched dibasic acid metabolism: 1, 1
- Styrene degradation: 1, 1

Biomass reaction BIOMASS_REACTION: glycine + L-tyrosine zwitterion + L-aspartate(1-) + L-lysinium(1+) + L-threonine zwitterion + L-isoleucine zwitterion + L-leucine zwitterion + L-valine zwitterion + L-argininium(1+) + L-asparagine zwitterion + glutamate(1-) + L-glutamine zwitterion + L-proline + L-histidine zwitterion + L-alanine zwitterion + L-serine + L-cysteine zwitterion + L-methionine zwitterion + L-phenylalanine + L-tryptophan zwitterion + AMP + GMP(3-) + CMP + UMP(2-) + dAMP + dGMP(2-) + dCMP(2-) + dTMP + glycogen + ATP => ADP + phosphate + biomass